One subsystem of NL_bin_10_pep (JianfengLiu1/Biohydrogen_GEMs_iMeta), a genome-scale metabolic model of an organism or community that the file does not name: 7 reactions and 7 genes.
The model file names no subsystems; reactions are grouped by the subsystem or pathway that their identifiers have in BiGG, VMH, KEGG or MetaCyc, so a group may be only a fragment of its pathway.

- L-Alanine + Glyoxylate <-> Glycine + Pyruvate in the cytosol. Alanine glyoxylate aminotransferase  irreversible (EC 2.6.1.44), encoded by NL_bin_10_GM000333.
- L-Serine + 5,6,7,8-Tetrahydrofolate <-> Glycine + H2O + 5,10-Methylenetetrahydrofolate in the cytosol. Glycine hydroxymethyltransferase, reversible (EC 2.1.2.1), encoded by NL_bin_10_GM000457.
- Acetyl-CoA + Glycine <-> L-2-Amino-3-oxobutanoate + CoA in the cytosol. Glycine C-acetyltransferase (EC 2.3.1.29, 2.3.1.37), encoded by NL_bin_10_GM001638 or NL_bin_10_GM001870.
- NADP+ + D-Serine <-> 2-Aminomalonate semialdehyde + H+ + NADPH in the cytosol. D-serine dehydrogenase, encoded by NL_bin_10_GM000220.
- NADP+ + L-Serine <-> 2-Aminomalonate semialdehyde + H+ + NADPH in the cytosol. L-serine dehydrogenase (EC 1.1.1.276), encoded by NL_bin_10_GM000220.
- L-Serine -> Ammonium + Pyruvate in the cytosol. L-serine deaminase (EC 4.3.1.15, 4.3.1.17, 4.3.1.19), encoded by NL_bin_10_GM000053.
- NAD+ + L-Threonine -> L-2-Amino-3-oxobutanoate + H+ + NADH in the cytosol. L-threonine dehydrogenase (EC 1.1.1.103), encoded by NL_bin_10_GM001057.

Subsystem: Glycine and Serine Metabolism